One subsystem of iMM904 (areias03/tmCOM), a genome-scale metabolic model of Saccharomyces cerevisiae S288C: 154 reactions and 100 genes.

reaction | equation | compartment | EC | gene rule | PMID
thymidine transport in via proton symport | H [extracellular space] + Thymidine [extracellular space] -> Thymidine [cytosol] + H [cytosol] | several | - | - | -
L cysteine reversible transport via proton symport | H [extracellular space] + L Cysteine [extracellular space] <-> H [cytosol] + L Cysteine [cytosol] | several | - | BAP2 [YBR068C] or TAT1 [YBR069C] or BAP3 [YDR046C] or GNP1 [YDR508C] or GAP1 [YKR039W] or TAT2 [YOL020W] | -
Oxaloacetate transport | Oxaloacetate [cytosol] <-> Oxaloacetate [extracellular space] | several | 5.3.2.2 | - | -
acetic ester transport extracellular | Acetic ester [cytosol] -> Acetic ester [extracellular space] | several | - | - | -
riboflavin transport in via proton symport | H [extracellular space] + Riboflavin [extracellular space] -> Riboflavin [cytosol] + H [cytosol] | several | - | - | -
Phenethyl acetate transport extracellular | Phenethyl acetate [cytosol] -> Phenethyl acetate [extracellular space] | several | - | - | -
2 Isopropylmalate transport diffusion | 3 Carboxy 3 hydroxy 4 methylpentanoate [cytosol] <-> 3 Carboxy 3 hydroxy 4 methylpentanoate [extracellular space] | several | - | - | -
acetate transporter | Acetate [extracellular space] <-> Acetate [cytosol] | several | - | ADY2 [YCR010C] | -
acetate reversible transport via proton symport | H [extracellular space] + Acetate [extracellular space] <-> H [cytosol] + Acetate [cytosol] | several | - | BPH1 [YCR032W] | -
Hexadecanoate n C160 transport in via uniport | Hexadecanoate n C160 [extracellular space] -> Hexadecanoate n C160 [cytosol] | several | - | - | -
spermine transport via proton antiport irreversible | H [cytosol] + Spermine [extracellular space] -> H [extracellular space] + Spermine [cytosol] | several | - | TPO2 [YGR138C] or TPO1 [YLL028W] or TPO4 [YOR273C] or TPO3 [YPR156C] | -
glycero 3 phospho 1 inositol transport extracellular to cytosol | sn Glycero 3 phospho 1 inositol [extracellular space] <-> sn Glycero 3 phospho 1 inositol [cytosol] | several | - | GIT1 [YCR098C] | -
L lactate reversible transport via proton symport | L Lactate [extracellular space] + H [extracellular space] <-> H [cytosol] + L Lactate [cytosol] | several | - | JEN1 [YKL217W] | -
guanine reversible transport via proton symport | H [extracellular space] + Guanine [extracellular space] <-> H [cytosol] + Guanine [cytosol] | several | - | FCY2 [YER056C] or FCY21 [YER060W] or FCY22 [YER060W_A] or TPN1 [YGL186C] | -
o2 transport diffusion | O2 [extracellular space] <-> O2 [cytosol] | several | - | - | -
Isoamyl acetate transport extracellular | isoamyl acetate [cytosol] -> isoamyl acetate [extracellular space] | several | - | - | -
taurine transport | Taurine [cytosol] <-> Taurine [extracellular space] | several | - | - | -
D arabinose reversible transport | D Arabinose [extracellular space] <-> D Arabinose [cytosol] | several | - | - | -
L asparagine reversible transport via proton symport | L Asparagine [extracellular space] + H [extracellular space] <-> L Asparagine [cytosol] + H [cytosol] | several | - | AGP1 [YCL025C] or GNP1 [YDR508C] or GAP1 [YKR039W] or DIP5 [YPL265W] | -
glycero 3 phosphocholine transport extracellular to cytosol | sn Glycero 3 phosphocholine [extracellular space] <-> sn Glycero 3 phosphocholine [cytosol] | several | - | GIT1 [YCR098C] | -
glutathione transport | Reduced glutathione [extracellular space] -> Reduced glutathione [cytosol] | several | - | OPT1 [YJL212C] | -
L valine reversible transport via proton symport | H [extracellular space] + L Valine [extracellular space] <-> H [cytosol] + L Valine [cytosol] | several | - | BAP2 [YBR068C] or TAT1 [YBR069C] or AGP1 [YCL025C] or BAP3 [YDR046C] or GAP1 [YKR039W] | -
formate transport via diffusion | Formate [extracellular space] <-> Formate [cytosol] | several | - | - | -
hexadecenoate n C161 transport in via uniport | Hexadecenoate n C161 [extracellular space] -> Hexadecenoate n C161 [cytosol] | several | - | - | -
S methylmethionine permease | H [extracellular space] + S Methyl L methionine [extracellular space] -> H [cytosol] + S Methyl L methionine [cytosol] | several | - | MMP1 [YLL061W] | -
L lysine reversible transport via proton symport | H [extracellular space] + L Lysine [extracellular space] <-> H [cytosol] + L Lysine [cytosol] | several | - | GAP1 [YKR039W] or LYP1 [YNL268W] | -
L leucine reversible transport via proton symport | L Leucine [extracellular space] + H [extracellular space] <-> H [cytosol] + L Leucine [cytosol] | several | - | BAP2 [YBR068C] or TAT1 [YBR069C] or AGP1 [YCL025C] or BAP3 [YDR046C] or GNP1 [YDR508C] or GAP1 [YKR039W] | -
Indoleacetaldehyde transport extracellular | Indole 3 acetaldehyde [cytosol] <-> Indole 3 acetaldehyde [extracellular space] | several | - | - | -
allantoin irreversible uniport | Allantoin [extracellular space] -> Allantoin [cytosol] | several | - | DAL4 [YIR028W] | -
L arabinoase extracellular transport | L Arabinose [extracellular space] <-> L Arabinose [cytosol] | several | - | - | -
ribose transport in via proton symporter | H [extracellular space] + D Ribose [extracellular space] -> H [cytosol] + D Ribose [cytosol] | several | - | - | -
deoxycytidine transport in via proton symport | H [extracellular space] + Deoxycytidine [extracellular space] -> H [cytosol] + Deoxycytidine [cytosol] | several | - | - | -
trehalose transport in via proton symporter | H [extracellular space] + Trehalose [extracellular space] -> H [cytosol] + Trehalose [cytosol] | several | - | - | -
lanosterol reversible transport | Lanosterol [extracellular space] <-> Lanosterol [cytosol] | several | - | PDR11 [YIL013C] or AUS1 [YOR011W] | -
ethanol reversible transport | Ethanol [extracellular space] <-> Ethanol [cytosol] | several | - | - | -
fumarate reversible transport via symport | Fumarate [extracellular space] + H [extracellular space] <-> Fumarate [cytosol] + H [cytosol] | several | - | - | -
melibiose transport in via symport | H [extracellular space] + Melibiose [extracellular space] -> H [cytosol] + Melibiose [cytosol] | several | - | - | -
2 methylpropanal transport extracellular | 2 methylpropanal [cytosol] <-> 2 methylpropanal [extracellular space] | several | - | - | -
8 Amino 7 oxononanoate reversible transport via proton symport | H [extracellular space] + 8 Amino 7 oxononanoate [extracellular space] <-> H [cytosol] + 8 Amino 7 oxononanoate [cytosol] | several | - | BIO5 [YNR056C] | -
L tryptophan reversible transport via proton symport | H [extracellular space] + L Tryptophan [extracellular space] <-> H [cytosol] + L Tryptophan [cytosol] | several | - | BAP2 [YBR068C] or TAT1 [YBR069C] or BAP3 [YDR046C] or GAP1 [YKR039W] or TAT2 [YOL020W] | -
inosine transport in via proton symport | H [extracellular space] + Inosine [extracellular space] -> H [cytosol] + Inosine [cytosol] | several | - | - | -
ammonia reversible transport | Ammonium [extracellular space] <-> Ammonium [cytosol] | several | - | MEP1 [YGR121C] or MEP2 [YNL142W] or MEP3 [YPR138C] | -
5 Aminolevulinate transport in via proton symport | 5 Amino 4 oxopentanoate [extracellular space] + H [extracellular space] -> H [cytosol] + 5 Amino 4 oxopentanoate [cytosol] | several | - | UGA4 [YDL210W] | -
NADP transporter | NADP+ [cytosol] <-> NADP+ [extracellular space] | several | - | - | -
citrate reversible transport via symport | Citrate [extracellular space] + H [extracellular space] <-> Citrate [cytosol] + H [cytosol] | several | - | - | -
zymosterol reversible transport | zymosterol [extracellular space] <-> zymosterol [cytosol] | several | - | PDR11 [YIL013C] or AUS1 [YOR011W] | -
D xylose reversible transport | D Xylose [extracellular space] <-> D Xylose [cytosol] | several | - | - | -
4 Aminobenzoate mitochondrial transport via diffusion | 4 Aminobenzoate [cytosol] <-> 4 Aminobenzoate [extracellular space] | several | - | - | -
deoxyadenosine transport in via proton symport | H [extracellular space] + Deoxyadenosine [extracellular space] -> H [cytosol] + Deoxyadenosine [cytosol] | several | - | - | -
cytosine transport in via proton symport | H [extracellular space] + Cytosine [extracellular space] -> H [cytosol] + Cytosine [cytosol] | several | - | FCY2 [YER056C] or FCY21 [YER060W] or FCY22 [YER060W_A] or TPN1 [YGL186C] | -
xanthosine transport in via proton symport | H [extracellular space] + Xanthosine [extracellular space] -> H [cytosol] + Xanthosine [cytosol] | several | - | - | -
iron II transport | Fe2 [extracellular space] -> Fe2 [cytosol] | several | - | FET4 [YMR319C] | -
L phenylalanine reversible transport via proton symport | H [extracellular space] + L Phenylalanine [extracellular space] <-> H [cytosol] + L Phenylalanine [cytosol] | several | - | BAP2 [YBR068C] or AGP1 [YCL025C] or BAP3 [YDR046C] or GAP1 [YKR039W] or TAT2 [YOL020W] | -
Biotin uptake | H [extracellular space] + Biotin [extracellular space] -> H [cytosol] + Biotin [cytosol] | several | - | VHT1 [YGR065C] | -
adenosine transport in via proton symport | H [extracellular space] + Adenosine [extracellular space] -> H [cytosol] + Adenosine [cytosol] | several | - | FUN26 [YAL022C] | -
L threonine reversible transport via proton symport | H [extracellular space] + L Threonine [extracellular space] <-> H [cytosol] + L Threonine [cytosol] | several | - | TAT1 [YBR069C] or AGP1 [YCL025C] or GNP1 [YDR508C] or GAP1 [YKR039W] | -
2 Methylbutanal transport extracellular | 2 methylbutyraldehyde [cytosol] <-> 2 methylbutyraldehyde [extracellular space] | several | - | - | -
Thiamine transport in via proton symport | Thiamin [extracellular space] + H [extracellular space] -> H [cytosol] + Thiamin [cytosol] | several | - | THI7 [YLR237W] or NRT1 [YOR071C] or THI72 [YOR192C] | -
deoxyguanosine transport in via proton symport | H [extracellular space] + Deoxyguanosine [extracellular space] -> H [cytosol] + Deoxyguanosine [cytosol] | several | - | - | -
sucrose transport in via proton symport | H [extracellular space] + Sucrose [extracellular space] -> Sucrose [cytosol] + H [cytosol] | several | - | - | -
PAP reversible uniport | Adenosine 3 5 bisphosphate [extracellular space] <-> Adenosine 3 5 bisphosphate [cytosol] | several | - | - | -
fecosterol reversible transport | fecosterol [extracellular space] <-> fecosterol [cytosol] | several | - | PDR11 [YIL013C] or AUS1 [YOR011W] | -
D mannose transport in via proton symport | H [extracellular space] + D Mannose [extracellular space] -> H [cytosol] + D Mannose [cytosol] | several | - | HXT15 [YDL245C] or HXT7 [YDR342C] or HXT6 [YDR343C] or HXT3 [YDR345C] or HXT13 [YEL069C] or HXT10 [YFL011W] or HXT4 [YHR092C] or HXT1 [YHR094C] or HXT5 [YHR096C] or HXT8 [YJL214W] or HXT9 [YJL219W] or HXT16 [YJR158W] or HXT2 [YMR011W] or HXT17 [YNR072W] or HXT11 [YOL156W] | -
L tyrosine reversible transport via proton symport | H [extracellular space] + L Tyrosine [extracellular space] <-> H [cytosol] + L Tyrosine [cytosol] | several | - | BAP2 [YBR068C] or TAT1 [YBR069C] or AGP1 [YCL025C] or BAP3 [YDR046C] or GAP1 [YKR039W] or TAT2 [YOL020W] | -
inositol transport in via proton symport | H [extracellular space] + myo Inositol [extracellular space] -> H [cytosol] + myo Inositol [cytosol] | several | - | ITR1 [YDR497C] or ITR2 [YOL103W] | -
3 methylbutanal transport extracellular | 3 Methylbutanal [cytosol] <-> 3 Methylbutanal [extracellular space] | several | - | - | -
phosphate reversible transport via symport | H [extracellular space] + Phosphate [extracellular space] <-> H [cytosol] + Phosphate [cytosol] | several | - | PHO89 [YBR296C] or PHO87 [YCR037C] or PHO90 [YJL198W] or PHO84 [YML123C] or PHO91 [YNR013C] | -
L histidine reversible transport via proton symport | H [extracellular space] + L Histidine [extracellular space] <-> H [cytosol] + L Histidine [cytosol] | several | - | TAT1 [YBR069C] or AGP1 [YCL025C] or HIP1 [YGR191W] or GAP1 [YKR039W] | -
L serine reversible transport via proton symport | H [extracellular space] + L Serine [extracellular space] <-> L Serine [cytosol] + H [cytosol] | several | - | AGP1 [YCL025C] or GNP1 [YDR508C] or AGP3 [YFL055W] or GAP1 [YKR039W] or DIP5 [YPL265W] | -
dTTP reversible uniport | dTTP [extracellular space] <-> dTTP [cytosol] | several | - | - | -
L alanine reversible transport via proton symport | H [extracellular space] + L Alanine [extracellular space] <-> H [cytosol] + L Alanine [cytosol] | several | - | AGP1 [YCL025C] or GAP1 [YKR039W] or TAT2 [YOL020W] or PUT4 [YOR348C] or DIP5 [YPL265W] | -
Phenylacetaldehyde transport extracellular | Phenylacetaldehyde [cytosol] <-> Phenylacetaldehyde [extracellular space] | several | - | - | -
guanosine transport in via proton symport | H [extracellular space] + Guanosine [extracellular space] -> H [cytosol] + Guanosine [cytosol] | several | - | - | -
adenine transport in via proton symport | Adenine [extracellular space] + H [extracellular space] -> H [cytosol] + Adenine [cytosol] | several | - | FCY2 [YER056C] or FCY21 [YER060W] or FCY22 [YER060W_A] or TPN1 [YGL186C] | -
isobutyl alcohol transport extracellular | isobutyl alcohol [cytosol] <-> isobutyl alcohol [extracellular space] | several | - | - | -
Xylitol transport via passive diffusion | Xylitol [extracellular space] <-> Xylitol [cytosol] | several | - | - | -
L sorbose reversible transport | L Sorbose [extracellular space] <-> L Sorbose [cytosol] | several | - | - | -
cytidine transport in via proton symport | H [extracellular space] + Cytidine [extracellular space] -> H [cytosol] + Cytidine [cytosol] | several | - | FUN26 [YAL022C] | -
L aspartate reversible transport via proton symport | H [extracellular space] + L Aspartate [extracellular space] <-> H [cytosol] + L Aspartate [cytosol] | several | - | AGP3 [YFL055W] or GAP1 [YKR039W] or DIP5 [YPL265W] | -
succinate transport via proton symport | H [extracellular space] + Succinate [extracellular space] <-> H [cytosol] + Succinate [cytosol] | several | - | - | -
Isobutyl acetate transport extracellular | isobutyl acetate [cytosol] -> isobutyl acetate [extracellular space] | several | - | - | -
orntithine reversible transport in via proton symport | Ornithine [extracellular space] + H [extracellular space] <-> Ornithine [cytosol] + H [cytosol] | several | - | CAN1 [YEL063C] or GAP1 [YKR039W] | -
episterol reversible transport | episterol [extracellular space] <-> episterol [cytosol] | several | - | PDR11 [YIL013C] or AUS1 [YOR011W] | -
N N bisformyl dityrosine transport extracellular | N N bisformyl dityrosine [cytosol] -> N N bisformyl dityrosine [extracellular space] | several | - | DTR1 [YBR180W] | -
Tryptophol transport extracellular | Indole 3 ethanol [cytosol] <-> Indole 3 ethanol [extracellular space] | several | - | - | -
3mop reversible trasport | S 3 Methyl 2 oxopentanoate [extracellular space] <-> S 3 Methyl 2 oxopentanoate [cytosol] | several | - | - | -
Pantothenate reversible transport via proton symport | H [extracellular space] + R Pantothenate [extracellular space] <-> H [cytosol] + R Pantothenate [cytosol] | several | - | FEN2 [YCR028C] | -
D fructose transport in via proton symport | D Fructose [extracellular space] + H [extracellular space] -> H [cytosol] + D Fructose [cytosol] | several | - | HXT15 [YDL245C] or HXT7 [YDR342C] or HXT6 [YDR343C] or HXT3 [YDR345C] or HXT13 [YEL069C] or HXT10 [YFL011W] or HXT4 [YHR092C] or HXT1 [YHR094C] or HXT5 [YHR096C] or HXT8 [YJL214W] or HXT9 [YJL219W] or HXT16 [YJR158W] or HXT2 [YMR011W] or HXT17 [YNR072W] or HXT11 [YOL156W] | -
fatty acid transport | tetradecanoate n C140 [extracellular space] <-> tetradecanoate n C140 [cytosol] | several | - | - | -
R R butanediol transport | R R 2 3 Butanediol [cytosol] <-> R R 2 3 Butanediol [extracellular space] | several | - | - | -
2 methyl 1 butanol transport extracellular | 2 methyl 1 butanol [cytosol] <-> 2 methyl 1 butanol [extracellular space] | several | - | - | -
D glucosamine 6 phosphate reversible uniport | D Glucosamine 6 phosphate [extracellular space] <-> D Glucosamine 6 phosphate [cytosol] | several | - | - | -
hypoxanthine reversible transport via proton symport | H [extracellular space] + Hypoxanthine [extracellular space] <-> H [cytosol] + Hypoxanthine [cytosol] | several | - | - | -
7 8 Diaminononanoate reversible transport via proton symport | H [extracellular space] + 7 8 Diaminononanoate [extracellular space] <-> H [cytosol] + 7 8 Diaminononanoate [cytosol] | several | - | - | -
sodium proton antiporter HNA is 11 | H [extracellular space] + Sodium [cytosol] <-> H [cytosol] + Sodium [extracellular space] | several | - | NHA1 [YLR138W] | -
deoxyinosine transport in via proton symport | Deoxyinosine [extracellular space] + H [extracellular space] -> H [cytosol] + Deoxyinosine [cytosol] | several | - | - | -
urea reversible transport via proton symport 2 H | 2 H [extracellular space] + Urea [extracellular space] <-> 2 H [cytosol] + Urea [cytosol] | several | - | DUR3 [YHL016C] | -
uridine transport in via proton symport | Uridine [extracellular space] + H [extracellular space] -> H [cytosol] + Uridine [cytosol] | several | - | FUN26 [YAL022C] or FUI1 [YBL042C] | -
Octadecynoate n C182 transport in via uniport | octadecadienoate n C182 [extracellular space] -> octadecadienoate n C182 [cytosol] | several | - | - | -
L arabinitol transport via passive diffusion | L Arabinitol [extracellular space] <-> L Arabinitol [cytosol] | several | - | - | -
xanthine reversible transport | Xanthine [extracellular space] <-> Xanthine [cytosol] | several | - | - | -
D sorbitol transport via passive diffusion | D Sorbitol [extracellular space] <-> D Sorbitol [cytosol] | several | - | - | -
peptide transport in via proton symport | H [extracellular space] + peptide [extracellular space] -> H [cytosol] + peptide [cytosol] | several | - | PTR2 [YKR093W] | -
deoxyuridine transport in via proton symport | Deoxyuridine [extracellular space] + H [extracellular space] -> H [cytosol] + Deoxyuridine [cytosol] | several | - | - | -
2 methylbutyl transport extracellular | 2 methylbutyl acetate [cytosol] -> 2 methylbutyl acetate [extracellular space] | several | - | - | -
sulfite transport efflux cytosol to extracellular | Sulfite [cytosol] -> Sulfite [extracellular space] | several | - | SSU1 [YPL092W] | -
Octadecanoate n C180 transport in via uniport | octadecanoate n C180 [extracellular space] -> octadecanoate n C180 [cytosol] | several | - | - | -
D lactate transport via proton symport | H [extracellular space] + D Lactate [extracellular space] <-> H [cytosol] + D Lactate [cytosol] | several | - | JEN1 [YKL217W] | -
glyoxylate transport | Glyoxylate [cytosol] <-> Glyoxylate [extracellular space] | several | - | - | -
ammonia transport efflux cytosol to extracellular | Ammonium [cytosol] -> Ammonium [extracellular space] | several | - | ATO3 [YDR384C] | -
L isoleucine reversible transport via proton symport | H [extracellular space] + L Isoleucine [extracellular space] <-> H [cytosol] + L Isoleucine [cytosol] | several | - | BAP2 [YBR068C] or TAT1 [YBR069C] or AGP1 [YCL025C] or BAP3 [YDR046C] or GAP1 [YKR039W] | -
ATPase cytosolic | ATP [cytosol] + H2O [cytosol] -> H [extracellular space] + Phosphate [cytosol] + ADP [cytosol] | several | 3.6.3.6 | (PMP1 [YCR024C_A] and PMP2 [YEL017C_A] and PMA1 [YGL008C]) or (PMP1 [YCR024C_A] and PMP2 [YEL017C_A] and PMA2 [YPL036W]) | -
Nicotinic acid transport | Nicotinate [extracellular space] <-> Nicotinate [cytosol] | several | - | TNA1 [YGR260W] | -
isoamyl alcohol transport extracellular | Isoamyl alcohol [cytosol] <-> Isoamyl alcohol [extracellular space] | several | - | - | -
L sorbitol transport via passive diffusion | L Sorbitol [extracellular space] <-> L Sorbitol [cytosol] | several | - | - | -
L proline reversible transport via proton symport | L Proline [extracellular space] + H [extracellular space] <-> H [cytosol] + L Proline [cytosol] | several | - | GAP1 [YKR039W] or PUT4 [YOR348C] | -
thymine reversible transport via proton antiport | Thymine [cytosol] + H [extracellular space] <-> H [cytosol] + Thymine [extracellular space] | several | - | - | -
L glutamine reversible transport via proton symport | H [extracellular space] + L Glutamine [extracellular space] <-> H [cytosol] + L Glutamine [cytosol] | several | - | AGP1 [YCL025C] or GNP1 [YDR508C] or GAP1 [YKR039W] or DIP5 [YPL265W] | -
potassium reversible transport via proton symport | H [extracellular space] + potassium [extracellular space] <-> H [cytosol] + potassium [cytosol] | several | - | - | -
L malate reversible transport via proton symport | H [extracellular space] + L Malate [extracellular space] <-> H [cytosol] + L Malate [cytosol] | several | - | - | -
alpha ketoglutaratemalate transporter | L Malate [extracellular space] + 2 Oxoglutarate [cytosol] <-> 2 Oxoglutarate [extracellular space] + L Malate [cytosol] | several | - | - | -
2 oxoglutarate reversible transport via symport | 2 Oxoglutarate [extracellular space] + H [extracellular space] <-> H [cytosol] + 2 Oxoglutarate [cytosol] | several | - | - | -
uracil transport in via proton symport | H [extracellular space] + Uracil [extracellular space] -> H [cytosol] + Uracil [cytosol] | several | - | FUR4 [YBR021W] | -
glycine reversible transport via proton symport | Glycine [extracellular space] + H [extracellular space] <-> H [cytosol] + Glycine [cytosol] | several | - | GAP1 [YKR039W] or TAT2 [YOL020W] or PUT4 [YOR348C] or DIP5 [YPL265W] | -
Glycoaldehydye reversible transport | Glycolaldehyde [extracellular space] <-> Glycolaldehyde [cytosol] | several | - | - | -
2 phenylethanol reversible transport | 2 phenylethanol [extracellular space] <-> 2 phenylethanol [cytosol] | several | - | - | -
choline transport via proton symport | H [extracellular space] + Choline [extracellular space] -> H [cytosol] + Choline [cytosol] | several | - | HNM1 [YGL077C] | -
H2O transport via diffusion | H2O [extracellular space] <-> H2O [cytosol] | several | - | AQY2 [YLL052C] or AQY1 [YPR192W] | -
L glutamate transport via proton symport reversible | H [extracellular space] + L Glutamate [extracellular space] <-> L Glutamate [cytosol] + H [cytosol] | several | - | AGP1 [YCL025C] or STL1 [YDR536W] or AGP3 [YFL055W] or GAP1 [YKR039W] or DIP5 [YPL265W] | -
Octadecenoate n C181 transport in via uniport | octadecenoate n C181 [extracellular space] -> octadecenoate n C181 [cytosol] | several | - | - | -
D galactose transport in via proton symport | D Galactose [extracellular space] + H [extracellular space] -> D Galactose [cytosol] + H [cytosol] | several | - | STL1 [YDR536W] or HXT10 [YFL011W] or HXT9 [YJL219W] or GAL2 [YLR081W] or HXT14 [YNL318C] or HXT11 [YOL156W] | -
L methionine reversible transport via proton symport | H [extracellular space] + L Methionine [extracellular space] <-> H [cytosol] + L Methionine [cytosol] | several | - | BAP2 [YBR068C] or AGP1 [YCL025C] or BAP3 [YDR046C] or GNP1 [YDR508C] or MUP1 [YGR055W] or MUP3 [YHL036W] or GAP1 [YKR039W] | -
allantoate irreversible uniport | Allantoate [extracellular space] -> Allantoate [cytosol] | several | - | DAL5 [YJR152W] | -
ethanolamine transport via diffusion extracellular | Ethanolamine [extracellular space] <-> Ethanolamine [cytosol] | several | - | - | -
nmntp | H [extracellular space] + NMN [extracellular space] -> H [cytosol] + NMN [cytosol] | several | - | - | -
ergosterol reversible transport | Ergosterol [extracellular space] <-> Ergosterol [cytosol] | several | - | PDR11 [YIL013C] or AUS1 [YOR011W] | -
4 aminobutyrate reversible transport in via proton symport | 4 Aminobutanoate [extracellular space] + H [extracellular space] <-> H [cytosol] + 4 Aminobutanoate [cytosol] | several | - | UGA4 [YDL210W] or PUT4 [YOR348C] | -
CO2 transporter via diffusion | CO2 [extracellular space] <-> CO2 [cytosol] | several | - | - | -
L carnitine reversible transport | L Carnitine [extracellular space] <-> L Carnitine [cytosol] | several | - | AGP2 [YBR132C] | -
sulfate irreversible uniport | Sulfate [extracellular space] -> Sulfate [cytosol] | several | - | SUL1 [YBR294W] or VSB1 [YGR125W] or SUL2 [YLR092W] | -
S adenosyl L methionine transport in via proton symport | S Adenosyl L methionine [extracellular space] + H [extracellular space] -> S Adenosyl L methionine [cytosol] + H [cytosol] | several | - | SAM3 [YPL274W] | -
maltose transport in via proton symport | Maltose [extracellular space] + H [extracellular space] -> H [cytosol] + Maltose [cytosol] | several | - | MAL31 [YBR298C] or MPH2 [YDL247W] or MAL11 [YGR289C] or MPH3 [YJR160C] | -
oxidized glutathione irreversible uniport | Oxidized glutathione [extracellular space] -> Oxidized glutathione [cytosol] | several | - | - | -
glucose transport uniport | D Glucose [extracellular space] -> D Glucose [cytosol] | several | - | HXT15 [YDL245C] or HXT7 [YDR342C] or HXT6 [YDR343C] or HXT3 [YDR345C] or STL1 [YDR536W] or HXT13 [YEL069C] or HXT10 [YFL011W] or HXT4 [YHR092C] or HXT1 [YHR094C] or HXT5 [YHR096C] or HXT8 [YJL214W] or HXT9 [YJL219W] or HXT16 [YJR158W] or GAL2 [YLR081W] or HXT2 [YMR011W] or HXT17 [YNR072W] or HXT11 [YOL156W] | -
acetaldehyde reversible transport | Acetaldehyde [extracellular space] <-> Acetaldehyde [cytosol] | several | - | - | -
L arganine reversible transport via proton symport | H [extracellular space] + L Arginine [extracellular space] <-> H [cytosol] + L Arginine [cytosol] | several | - | CAN1 [YEL063C] or GAP1 [YKR039W] or ALP1 [YNL270C] | -
Pyruvate exchange diffusion | Pyruvate [cytosol] -> Pyruvate [extracellular space] | several | - | - | -
pyruvate transport in via proton symport | Pyruvate [extracellular space] + H [extracellular space] -> H [cytosol] + Pyruvate [cytosol] | several | - | JEN1 [YKL217W] | -
glycerol transport via channel | Glycerol [cytosol] <-> Glycerol [extracellular space] | several | - | FPS1 [YLL043W] | -
glycerol transport via symport | H [extracellular space] + Glycerol [extracellular space] -> H [cytosol] + Glycerol [cytosol] | several | - | GUP1 [YGL084C] or GUP2 [YPL189W] | -
putrescine excretion cytosol to extracellular | Putrescine [cytosol] -> Putrescine [extracellular space] | several | - | TPO5 [YKL174C] | -
putrescine transport in via proton antiport irreversible | H [cytosol] + Putrescine [extracellular space] -> H [extracellular space] + Putrescine [cytosol] | several | - | TPO1 [YLL028W] or TPO4 [YOR273C] | -
spermidine excretion cytosol to extracellular | Spermidine [cytosol] -> Spermidine [extracellular space] | several | - | TPO5 [YKL174C] | -
spermidine transport in via proton antiport | H [cytosol] + Spermidine [extracellular space] -> H [extracellular space] + Spermidine [cytosol] | several | - | TPO1 [YLL028W] or TPO4 [YOR273C] | -

Genes: BAP2, TAT1, BAP3, GNP1, GAP1, TAT2, ADY2, TPO2, TPO1, TPO4, TPO3, GIT1, JEN1, FCY2, FCY21, FCY22, TPN1, AGP1, DIP5, OPT1, MMP1, LYP1, DAL4, FPS1, PDR11, AUS1, BPH1, BIO5, TPO5, MEP1, MEP2, MEP3, UGA4, FET4, VHT1, FUN26, THI7, NRT1, THI72, HXT15, HXT7, HXT6, HXT3, HXT13, HXT10, HXT4, HXT1, HXT5, HXT8, HXT9, HXT16, HXT2, HXT17, HXT11, ITR1, ITR2, PHO89, PHO87, PHO90, PHO84, PHO91, HIP1, AGP3, PUT4, CAN1, DTR1, FEN2, NHA1, DUR3, FUI1, PTR2, SSU1, ATO3, PMP1, PMP2, PMA1, PMA2, TNA1, GUP1, GUP2, FUR4, HNM1, AQY2, AQY1, STL1, GAL2, HXT14, MUP1, MUP3, DAL5, AGP2, SUL1, VSB1, SUL2, SAM3, MAL31, MPH2, MAL11, MPH3, ALP1

Subsystem: Transport  Extracellular